Alternate Carbon Metabolism in Brevundimonas subvibrioides ATCC 15264
Subsystem of EMBL GEMs Brevundimonas subvibrioides ATCC 15264, a genome-scale metabolic model of Brevundimonas subvibrioides ATCC 15264. It holds 69 reactions and 53 genes.
The model file names no subsystems; reactions are grouped by the subsystem or pathway that their identifiers have in BiGG, VMH, KEGG or MetaCyc, so a group may be only a fragment of its pathway.

1. 5-dehydro-D-gluconate reductase, EC 1.1.1.69
   5-Dehydro-D-gluconate + H+ + NADPH <=> D-Gluconate + NADP+  (cytosol)
   Genes: WP_013269639.1 or WP_013270175.1

2. Arabinose-5-phosphate isomerase, EC 5.3.1.13
   D-Ribulose 5-phosphate <=> D-Arabinose 5-phosphate  (cytosol)
   Genes: WP_013268172.1

3. N-acetylmuramate 6-phosphate hydrolase, EC 4.2.1.126
   N-acetylmuramate 6-phosphate + H2O => N-Acetyl-D-glucosamine 6-phosphate + D-Lactate  (cytosol)

4. N-acetylmannosamine 6-phosphate epimerase, EC 5.1.3.9
   N-Acetyl-D-mannosamine 6-phosphate <=> N-Acetyl-D-glucosamine 6-phosphate  (cytosol)

5. N-Acetylneuraminate lyase, EC 4.1.3.3
   N-Acetylneuraminate => N-Acetyl-D-mannosamine + Pyruvate  (cytosol)

6. N-acetyl-D-mannosamine kinase, EC 2.7.1.60
   N-Acetyl-D-mannosamine + ATP => N-Acetyl-D-mannosamine 6-phosphate + ADP + H+  (cytosol)
   Genes: WP_013267680.1

7. 2-dehydro-3-deoxy-6-phosphogalactonate aldolase, EC 4.1.2.55
   2-Dehydro-3-deoxy-D-galactonate 6-phosphate <=> Glyceraldehyde 3-phosphate + Pyruvate  (cytosol)
   Genes: WP_013269494.1

8. Methylisocitrate lyase, EC 4.1.3.30
   Methylisocitrate <=> Pyruvate + Succinate  (cytosol)

9. Propanoyl-CoA: succinate CoA-transferase, EC 2.8.3.1
   Propanoyl-CoA + Succinate => Propionate (n-C3:0) + Succinyl-CoA  (cytosol)
   Genes: WP_050762461.1

10. Acetate-CoA ligase (ADP-forming), EC 6.2.1.13
   ATP + CoA + Propionate (n-C3:0) => ADP + Phosphate + Propanoyl-CoA  (cytosol)
   Genes: WP_013270289.1

11. 2-methylcitrate synthase, EC 2.3.3.5
   H2O + Oxaloacetate + Propanoyl-CoA => 2-Methylcitrate + CoA + H+  (cytosol)
   Genes: WP_013270547.1

12. 2-methylcitrate dehydratase, EC 4.2.1.79
   2-Methylcitrate => Cis-2-Methylaconitate + H2O  (cytosol)

13. 2-methylisocitrate dehydratase, EC 4.2.1.99
   Cis-2-Methylaconitate + H2O <=> Methylisocitrate  (cytosol)
   Genes: WP_013268079.1

14. Pyruvate synthase
   2-Oxobutanoate + CoA + Ferredoxin (oxidized form 4:2) <=> CO2 + H+ + Propanoyl-CoA + Ferredoxin (reduced form 4:2)  (cytosol)

15. 4-methyl-2-oxopentaoate dehydrogenase (ferredoxin)
   4-Methyl-2-oxopentanoate + CoA + Ferredoxin (oxidized form 4:2) <=> CO2 + H+ + Isovaleryl-CoA + Ferredoxin (reduced form 4:2)  (cytosol)

16. Methylmalonyl-CoA mutase, EC 5.4.99.2
   Succinyl-CoA => (R)-Methylmalonyl-CoA  (cytosol)
   Genes: WP_013270567.1 and WP_013270568.1

17. Methylmalonyl-CoA epimerase, EC 5.1.99.1
   (R)-Methylmalonyl-CoA <=> (S)-Methylmalonyl-CoA  (cytosol)
   Genes: WP_013269090.1 or WP_013269369.1

18. Alcohol dehydrogenase (methanol), EC 1.1.1.244
   Methanol + NAD+ <=> Formaldehyde + H+ + NADH  (cytosol)
   Genes: WP_013269468.1

19. Alcohol dehydrogenase (glycerol), EC 1.1.1.72
   D-Glyceraldehyde + H+ + NADH <=> Glycerol + NAD+  (cytosol)
   Genes: WP_013269468.1 or WP_013270534.1

20. Glycerol kinase, EC 2.7.1.30
   ATP + Glycerol => ADP + Glycerol 3-phosphate + H+  (cytosol)
   Genes: WP_013267756.1

21. Glycerol-3-phosphate dehydrogenase (NADP), EC 1.1.1.94
   Glycerol 3-phosphate + NADP+ <=> Dihydroxyacetone phosphate + H+ + NADPH  (cytosol)
   Genes: WP_013267829.1

22. Alcohol dehydrogenase (butanol), EC 1.1.1, 1.1.1.-
   NAD+ + Butanol <=> Butanal + H+ + NADH  (cytosol)
   Genes: WP_013269468.1

23. Aldehyde dehydrogenase (butanal, NAD)
   Butanal + H2O + NAD+ => Butyrate (n-C4:0) + 2 H+ + NADH  (cytosol)
   Genes: WP_013269543.1

24. Aldehyde dehydrogenase (propanal, NADP)
   H2O + NADP+ + Propanal => 2 H+ + NADPH + Propionate (n-C3:0)  (cytosol)
   Genes: WP_013269419.1

25. Altronate hydrolase, EC 4.2.1.7
   D-Altronate => 2-Dehydro-3-deoxy-D-gluconate + H2O  (cytosol)
   Genes: WP_013270362.1

26. 2-dehydro-3-deoxygluconokinase, EC 2.7.1.45
   2-Dehydro-3-deoxy-D-gluconate + ATP => 2-Dehydro-3-deoxy-D-gluconate 6-phosphate + ADP + H+  (cytosol)
   Genes: WP_013270574.1

27. L-fucose isomerase, EC 5.3.1.3
   D Arabinose <=> D-Ribulose  (cytosol)
   Genes: WP_013267712.1

28. 3,5-cyclic-nucleotide phosphodiesterase
   H2O + Cyclic diguanosine monophosphate => H+ + 5-Phosphoguanylyl(3->5)guanosine  (cytosol)
   Genes: WP_013267944.1 or WP_013268606.1 or WP_013269196.1 or WP_013270232.1

29. Formyl-CoA Transferase, EC 2.8.3.16
   Formyl-CoA + Oxalate <=> Formate + Oxalyl-CoA  (cytosol)
   Genes: WP_013269827.1

30. Galactarate dehydratase, EC 4.2.1.42
   D-Galactarate => 5-Dehydro-4-deoxy-D-glucarate + H2O  (cytosol)
   Genes: WP_013270362.1

31. 5-dehydro-4-deoxyglucarate aldolase, EC 4.1.2.20
   5-Dehydro-4-deoxy-D-glucarate => 2-Hydroxy-3-oxopropanoate + Pyruvate  (cytosol)
   Genes: WP_013269463.1

32. Hydroxypyruvate isomerase, EC 5.3.1.22
   Hydroxypyruvate <=> 2-Hydroxy-3-oxopropanoate  (cytosol)

33. Tartronate semialdehyde reductase, EC 1.1.1.60
   2-Hydroxy-3-oxopropanoate + H+ + NADH <=> (R)-Glycerate + NAD+  (cytosol)
   Genes: WP_013269284.1

34. Galactonate dehydratase, EC 4.2.1.6
   D-Galactonate => 2-Dehydro-3-deoxy-D-galactonate + H2O  (cytosol)
   Genes: WP_013269494.1 or WP_013270277.1

35. 2-dehydro-3-deoxygalactonokinase, EC 2.7.1.58
   2-Dehydro-3-deoxy-D-galactonate + ATP => 2-Dehydro-3-deoxy-D-galactonate 6-phosphate + ADP + H+  (cytosol)
   Genes: WP_041761537.1

36. Glucuronate isomerase (D-glucuronate), EC 5.3.1.12
   D-Glucuronate <=> D-Fructuronate  (cytosol)
   Genes: WP_013269096.1

37. Mannonate oxidoreductase, EC 1.1.1.57
   D-Mannonate + NAD+ <=> D-Fructuronate + H+ + NADH  (cytosol)
   Genes: WP_013269097.1

38. Glucuronate isomerase (D-galacturonate), EC 5.3.1.12
   D-Galacturonate <=> D-Tagaturonate  (cytosol)
   Genes: WP_013269096.1

39. Tagaturonate reductase, EC 1.1.1.58
   D-Altronate + NAD+ <=> H+ + NADH + D-Tagaturonate  (cytosol)

40. Hydroxypyruvate reductase (NADH), EC 1.1.1.81
   H+ + Hydroxypyruvate + NADH => (R)-Glycerate + NAD+  (cytosol)
   Genes: WP_013267995.1 or WP_013268141.1

41. B-galactosidase, EC 3.2.1.23
   H2O + Lactose => D-Galactose + D-Glucose  (cytosol)
   Genes: WP_013269491.1 or WP_013270265.1 or WP_013270487.1

42. Galactokinase, EC 2.7.1.6
   ATP + D-Galactose <=> ADP + Alpha-D-Galactose 1-phosphate + H+  (cytosol)

43. UDPglucose--hexose-1-phosphate uridylyltransferase, EC 2.7.7.12
   Alpha-D-Galactose 1-phosphate + UDPglucose <=> D-Glucose 1-phosphate + UDPgalactose  (cytosol)

44. UDPglucose 4-epimerase, EC 5.1.3.2
   UDPglucose <=> UDPgalactose  (cytosol)
   Genes: WP_013270672.1 or WP_013270685.1

45. B-galactosidase, EC 3.2.1.23
   H2O + Lactose => D-Galactose + D-Glucose  (periplasm)
   Genes: WP_013270487.1

46. Lactaldehyde dehydrogenase, EC 1.2.1.22
   H2O + L-Lactaldehyde + NAD+ => 2 H+ + L-Lactate + NADH  (cytosol)
   Genes: WP_013269419.1 or WP_013269543.1 or WP_013270534.1

47. Lacaldehyde reductase (S-propane-1,2-diol forming), EC 1.1.1.77
   H+ + L-Lactaldehyde + NADH <=> (S)-Propane-1,2-diol + NAD+  (cytosol)
   Genes: WP_013269468.1

48. Malate decarboxylating oxidoreductase (decarboxylating), EC 1.1.1.83
   D-Malate + NAD+ => CO2 + NADH + Pyruvate  (cytosol)

49. Maltodextrin glucosidase (maltoheptaose), EC 3.2.1.20
   H2O + Maltoheptaose => D-Glucose + Maltohexaose  (cytosol)
   Genes: WP_013270313.1

50. Maltodextrin glucosidase (maltohexaose), EC 3.2.1.20
   H2O + Maltohexaose => D-Glucose + Maltopentaose  (cytosol)
   Genes: WP_013270313.1

51. Maltodextrin glucosidase (maltopentaose), EC 3.2.1.74
   H2O + Maltopentaose => D-Glucose + Maltotetraose  (cytosol)
   Genes: WP_013270313.1

52. Maltodextrin glucosidase (maltotetraose)
   H2O + Maltotetraose => D-Glucose + Maltotriose  (cytosol)
   Genes: WP_013270313.1

53. Maltodextrin glucosidase (maltotriose), EC 3.2.1.20
   H2O + Maltotriose => D-Glucose + Maltose  (cytosol)
   Genes: WP_013270313.1

54. Maltose trehalose isomerase, EC 5.4.99.16
   Trehalose <=> Maltose  (cytosol)
   Genes: WP_013269091.1

55. D-mannonate hydrolyase, EC 4.2.1.8
   D-Mannonate => 2-Dehydro-3-deoxy-D-gluconate + H2O  (cytosol)

56. 2-oxopent-4-enoate hydratase, EC 4.2.1.80
   H2O + 2-Oxopent-4-enoate => 4-Hydroxy-2-oxopentanoate  (cytosol)

57. 4-hydroxy-2-oxopentanoate aldolase, EC 4.1.3.39
   4-Hydroxy-2-oxopentanoate => Acetaldehyde + Pyruvate  (cytosol)

58. Aldehyde dehydrogenase (acetaldehyde, NAD), EC 1.2.1.5
   Acetaldehyde + H2O + NAD+ => Acetate + 2 H+ + NADH  (cytosol)
   Genes: WP_013268313.1 or WP_013269419.1 or WP_013269543.1 or WP_013270352.1

59. Aldehyde dehydrogenase (acetaldehyde, NADP), EC 1.2.1.5
   Acetaldehyde + H2O + NADP+ => Acetate + 2 H+ + NADPH  (cytosol)
   Genes: WP_013269419.1

60. Phosphoglycolate phosphatase, EC 3.1.3.18
   2-Phosphoglycolate + H2O => Glycolate + Phosphate  (cytosol)
   Genes: WP_013268980.1

61. Glycolate oxidase
   2-Demethylmenaquinone 8 + Glycolate => 2-Demethylmenaquinol 8 + Glyoxylate  (cytosol)

62. Phosphomannomutase, EC 5.4.2.8
   D-Mannose 1-phosphate <=> D-Mannose 6-phosphate  (cytosol)
   Genes: WP_013267692.1 or WP_013270673.1

63. Mannose-6-phosphate isomerase, EC 5.3.1.8
   D-Mannose 6-phosphate <=> D-Fructose 6-phosphate  (cytosol)
   Genes: WP_013270102.1

64. Ribokinase, EC 2.7.1.15
   ATP + D-Ribose => ADP + H+ + Alpha-D-Ribose 5-phosphate  (cytosol)
   Genes: WP_013270604.1

65. Sucrose hydrolyzing enzyme, EC 3.2.1.48
   H2O + Sucrose => D-Fructose + D-Glucose  (cytosol)
   Genes: WP_013270271.1 or WP_013270313.1

66. Hexokinase (D-fructose:ATP), EC 2.7.1.4
   ATP + D-Fructose => ADP + D-Fructose 6-phosphate + H+  (cytosol)
   Genes: WP_013270243.1

67. Trehalose-6-phosphate hydrolase, EC 3.2.1.93
   H2O + Alpha,alpha'-Trehalose 6-phosphate => D-Glucose 6-phosphate + D-Glucose  (cytosol)
   Genes: WP_013270313.1

68. Alpha,alpha-trehalose-phosphate synthase (UDP-forming), EC 2.4.1.15
   D-Glucose 6-phosphate + UDPglucose => H+ + Alpha,alpha'-Trehalose 6-phosphate + UDP  (cytosol)
   Genes: WP_013268175.1

69. Trehalose-phosphatase, EC 3.1.3.12
   H2O + Alpha,alpha'-Trehalose 6-phosphate => Phosphate + Trehalose  (cytosol)
   Genes: WP_013268173.1 or WP_013268175.1